Cysteine Metabolism in an organism or community that the file does not name
Subsystem of Model Exported from COBRA Toolbox (Apolinario8/UC_projeto), a genome-scale metabolic model of an organism or community that the file does not name. It holds 12 reactions and 10 genes.
The model file names no subsystems; reactions are grouped by the subsystem or pathway that their identifiers have in BiGG, VMH, KEGG or MetaCyc, so a group may be only a fragment of its pathway.

reaction | equation | compartment | EC | gene rule | PMID
CTINBL: cystathionine beta-lyase, cystine | H2O + L-Cystine → Ammonium + Pyruvate + Thiocysteine | chloroplast | 4.4.1.1, 4.4.1.8, 4.4.1. | COBRAProtein212 [maker_Scaffold_875-augustus-gene-0.232] | -
CYSTBL: cystathionine beta-lyase | H+ + Hydrogen sulfide + Ammonium + Pyruvate → L-Cysteine + H2O | chloroplast | 4.4.1.1, 4.4.1.28, 4.4.1.8 | COBRAProtein212 [maker_Scaffold_875-augustus-gene-0.232] | -
CYSDO: cysteine dioxygenase | L-Cysteine + O2 → 3-Sulfino-L-alanine + H+ | chloroplast | 1.13.11.20 | COBRAProtein213 [maker_Scaffold_459-snap-gene-0.207] | -
AATG: aspartate aminotransferase, glutamate forming | 3-Sulfino-L-alanine + 2-Oxoglutarate → 3-Sulfinopyruvate + L-Glutamate | chloroplast | 2.6.1.1 | COBRAProtein73 [maker_Scaffold_1084-augustus-gene-0.39] | -
AATC: aspartate aminotransferase, cysteate forming | 2-Oxoglutarate + L-Cysteate ⇌ 3-Sulfopyruvate + L-Glutamate | chloroplast | 2.6.1.1 | COBRAProtein73 [maker_Scaffold_1084-augustus-gene-0.39] | -
CYSAT: aspartate aminotransferase, cysteine forming, mitochondria | L-Glutamate + Mercaptopyruvate → 2-Oxoglutarate + L-Cysteine | chloroplast | 2.6.1.1, 2.6.1.3 | COBRAProtein73 [maker_Scaffold_1084-augustus-gene-0.39] | -
CYSS: cysteine synthase | O-Acetyl-L-serine + Hydrogen sulfide → Acetate + L-Cysteine | chloroplast | 2.5.1.47, 2.5.1.65 | COBRAProtein208 [maker_Scaffold_732-augustus-gene-0.46] or COBRAProtein204 [augustus_masked_Scaffold_13-abinit-gene-0.17] or COBRAProtein205 [maker_Scaffold_1404-augustus-gene-0.24] or COBRAProtein207 [maker_Scaffold_338-augustus-gene-0.67] or COBRAProtein209 [maker_Scaffold_86-augustus-gene-0.117] | -
BPNT: Adenosine 3',5'-bisphosphate 3'-phosphohydrolase | H2O + Adenosine 3',5'-bisphosphate → AMP + Phosphate | cytoplasm | 3.1.3.7, 3.1.3.97 | COBRAProtein642 [genemark_Scaffold_588-abinit-gene-0.8] or COBRAProtein643 [maker_Scaffold_588-augustus-gene-0.31] | -
3SPYRSPm: 3-sulfinopyruvate hydrolase (spontaneous), mitochondria | 3-Sulfinopyruvate + H2O → HSO3 + Pyruvate | mitochondrion | 3.13.1 | - | -
CYSTAm: L-Cysteine:2-oxoglutarate aminotransferase | 2-Oxoglutarate + L-Cysteine ⇌ L-Glutamate + Mercaptopyruvate | mitochondrion | 2.6.1.1, 2.6.1.3 | COBRAProtein73 [maker_Scaffold_1084-augustus-gene-0.39] | -
CYSATm: aspartate aminotransferase, cysteine forming | L-Glutamate + Mercaptopyruvate → 2-Oxoglutarate + L-Cysteine | mitochondrion | 2.6.1.1, 2.6.1.3 | COBRAProtein73 [maker_Scaffold_1084-augustus-gene-0.39] | -
AATGm: aspartate aminotransferase, glutamate forming, mitochondria | 3-Sulfino-L-alanine + 2-Oxoglutarate → 3-Sulfinopyruvate + L-Glutamate | mitochondrion | 2.6.1.1 | COBRAProtein73 [maker_Scaffold_1084-augustus-gene-0.39] | -

Genes: COBRAProtein73, COBRAProtein212, COBRAProtein213, COBRAProtein208, COBRAProtein204, COBRAProtein205, COBRAProtein207, COBRAProtein209, COBRAProtein642, COBRAProtein643